One subsystem of Path2Models BMID000000140486, a genome-scale metabolic model of Legionella pneumophila (strain Lens): 30 reactions and 26 genes.
The model assigns no subsystems; reactions are grouped by the KEGG pathway of their KEGG reaction, so a group may be only a fragment of its pathway. Arrows are two-way because the pipeline did not curate directions.

reaction | equation | compartment | EC | gene rule | PMID
Acetyl-CoA:acetyl-CoA C-acetyltransferase | CoA + acetoacetyl-CoA(4-) ⇌ 2 acetyl-CoA(4-) | intracellular | 2.3.1.16, 2.3.1.9 | lpl1428 or lpl1789 | -
(S)-3-hydroxy-3-methylglutaryl-CoA acetoacetate-lyase (acetyl-CoA-forming) | acetoacetate + acetyl-CoA(4-) ⇌ (3S)-3-hydroxy-3-methylglutaryl-CoA(5-) | intracellular | 4.1.3.4 | lpl1794 | -
(S)-3-Hydroxy-3-methylglutaryl-CoA hydro-lyase (trans-3-methylglutaconyl-CoA-forming) | H2O + 3-methylglutaconyl-CoA ⇌ (3S)-3-hydroxy-3-methylglutaryl-CoA(5-) | intracellular | 4.2.1.18 | lpl1792 | -
acetyl-CoA:propanoyl-CoA 2-C-acetyltransferase | CoA + 2-methylacetoacetyl-CoA(4-) ⇌ acetyl-CoA(4-) + propionyl-CoA(4-) | intracellular | 2.3.1.16, 2.3.1.9 | lpl1306 | -
(S)-Methylmalonate semialdehyde:NAD+ oxidoreductase (CoA-propanoylating) | CoA + NAD(+) + (S)-methylmalonate semialdehyde ⇌ NADH(2-) + CO(2) + propionyl-CoA(4-) | intracellular | 1.2.1.27 | lpl0128 | -
R07603 | 2 H(+) + (S)-3-methyl-2-oxovalerate + Thiamine diphosphate ⇌ CO(2) + 2-Methyl-1-hydroxybutyl-TPP | intracellular | 1.2.4.4 | lpl2503 or lpl1524 | -
R07604 | H(+) + [Dihydrolipoyllysine-residue (2-methylpropanoyl)transferase] S-(2-methylbutanoyl)dihydrolipoyllysine + Thiamine diphosphate ⇌ 2-Methyl-1-hydroxybutyl-TPP + Enzyme N6-(lipoyl)lysine | intracellular | 1.2.4.4 | lpl2503 or lpl1524 | -
enzyme N6-(dihydrolipoyl)lysine:NAD+ oxidoreductase | H(+) + NADH(2-) + Enzyme N6-(lipoyl)lysine ⇌ dihydrolipoylprotein + NAD(+) | intracellular | 1.8.1.4 | lpl1524 or lpl0578 or lpl0579 or lpl0976 or lpl0977 or lpl2503 or lpl1466 or lpl1467 or lpl1468 or lpl1522 or lpl1523 | -
(S)-2-methylbutanoyl-CoA:enzyme N6-(dihydrolipoyl)lysine S-(2-methylbutanoyl)transferase | dihydrolipoylprotein + 2-methylbutanoyl-CoA ⇌ CoA + [Dihydrolipoyllysine-residue (2-methylpropanoyl)transferase] S-(2-methylbutanoyl)dihydrolipoyllysine | intracellular | 2.3.1.168 | lpl1524 or lpl2503 | -
(3R)-beta-leucine:NAD+ oxidoreductase(deaminating) | H2O + (3R)-beta-leucine zwitterion + NAD(+) ⇌ H(+) + NADH(2-) + NH4(+) + 3-oxo-4-methylpentanoate | intracellular | 1.4.1.9 | lpl2202 | -
L-leucine:NAD+ oxidoreductase (deaminating) | H(+) + NADH(2-) + NH4(+) + 4-methyl-2-oxopentanoate ⇌ L-leucine zwitterion + H2O + NAD(+) | intracellular | 1.4.1.9 | lpl2202 | -
L-Leucine:2-oxoglutarate aminotransferase | 4-methyl-2-oxopentanoate + L-glutamate ⇌ L-leucine zwitterion + 2-oxoglutarate | intracellular | 2.6.1.42, 2.6.1.6, 2.6.1.67 | lpl2202 | -
L-3-amino-isobutanoate:2-oxoglutarate aminotransferase | 2-oxoglutarate + (S)-3-aminoisobutyric acid zwitterion ⇌ L-glutamate + (S)-methylmalonate semialdehyde | intracellular | 2.6.1.22 | lpl0293 | -
3-Hydroxy-2-methylpropanoate:NAD+ oxidoreductase | 3-hydroxy-2-isobutyrate + NAD(+) ⇌ H(+) + NADH(2-) + (S)-methylmalonate semialdehyde | intracellular | 1.1.1.31, 1.1.1.35 | lpl1429 or lpl0127 | -
(S)-Methylmalonate semialdehyde:NAD+ oxidoreductase | H2O + NAD(+) + (S)-methylmalonate semialdehyde ⇌ 2 H(+) + NADH(2-) + methylmalonate(2-) | intracellular | 1.2.1.3 | lpl1304 | -
(2S,3S)-3-hydroxy-2-methylbutanoyl-CoA:NAD+ oxidoreductase | H(+) + NADH(2-) + 2-methylacetoacetyl-CoA(4-) ⇌ (2S,3S)-3-hydroxy-2-methylbutanoyl-CoA(4-) + NAD(+) | intracellular | 1.1.1.178, 1.1.1.35 | lpl1429 | -
(2S,3S)-3-Hydroxy-2-methylbutanoyl-CoA hydro-liase | H2O + 2-methylbut-2-enoyl-CoA ⇌ (2S,3S)-3-hydroxy-2-methylbutanoyl-CoA(4-) | intracellular | 4.2.1.17 | lpl1429 | -
L-Valine:NAD+ oxidoreductase(deaminating) | H(+) + NADH(2-) + NH4(+) + 3-methyl-2-oxobutanoate ⇌ L-valine zwitterion + H2O + NAD(+) | intracellular | 1.4.1.23, 1.4.1.9 | lpl2202 | -
L-Valine:2-oxoglutarate aminotransferase | 3-methyl-2-oxobutanoate + L-glutamate ⇌ L-valine zwitterion + 2-oxoglutarate | intracellular | 2.6.1.42, 2.6.1.6 | lpl2202 | -
L-Isoleucine:2-oxoglutarate aminotransferase | 2-oxoglutarate + L-isoleucine zwitterion ⇌ (S)-3-methyl-2-oxovalerate + L-glutamate | intracellular | 2.6.1.42, 2.6.1.67 | lpl2202 | -
R07600 | H(+) + [Dihydrolipoyllysine-residue (2-methylpropanoyl)transferase] S-(2-methylpropanoyl)dihydrolipoyllysine + Thiamine diphosphate ⇌ 2-Methyl-1-hydroxypropyl-TPP + Enzyme N6-(lipoyl)lysine | intracellular | 1.2.4.4 | lpl2503 | -
R07599 | 2 H(+) + 3-methyl-2-oxobutanoate + Thiamine diphosphate ⇌ CO(2) + 2-Methyl-1-hydroxypropyl-TPP | intracellular | 1.2.4.4 | lpl2503 | -
R07601 | 2 H(+) + 4-methyl-2-oxopentanoate + Thiamine diphosphate ⇌ CO(2) + 3-Methyl-1-hydroxybutyl-TPP | intracellular | 1.2.4.4 | lpl2503 | -
R07602 | H(+) + [Dihydrolipoyllysine-residue (2-methylpropanoyl)transferase] S-(3-methylbutanoyl)dihydrolipoyllysine + Thiamine diphosphate ⇌ 3-Methyl-1-hydroxybutyl-TPP + Enzyme N6-(lipoyl)lysine | intracellular | 1.2.4.4 | lpl2503 | -
3-Methylcrotonoyl-CoA:carbon-dioxide ligase (ADP-forming) | H(+) + ADP + phosphate + 3-methylglutaconyl-CoA ⇌ ATP + 3-methylbut-2-enoyl-CoA + bicarbonate | intracellular | 6.4.1.4 | lpl1791 or lpl1793 | -
3-Hydroxyisopentyl-CoA hydro-lyase | H2O + 3-methylbut-2-enoyl-CoA ⇌ 3-hydroxyisovaleryl-CoA | intracellular | 4.2.1.17 | lpl1429 | -
3-methylbutanoyl-CoA:(acceptor) 2,3-oxidoreductase | H(+) + isovaleryl-CoA + FAD ⇌ H(+) + FADH2 + 3-methylbut-2-enoyl-CoA | intracellular | 1.3.8.4, 1.3.8.7, 1.3.99.10, 1.3.99.3 | lpl1788 | -
(S)-3-Hydroxyisobutyryl-CoA hydro-lyase | H2O + methacrylyl-CoA ⇌ (S)-3-hydroxyisobutyryl-CoA | intracellular | 4.2.1.17 | lpl1429 | -
2-methylpropanoyl-CoA:(acceptor) 2,3-oxidoreductase | AH2 + methacrylyl-CoA ⇌ isobutyryl-CoA + an oxidized electron acceptor | intracellular | 1.3.8.1, 1.3.8.7, 1.3.99.-, 1.3.99.12 | lpl0900 | -
(S)-2-methylbutanoyl-CoA:acceptor 2,3-oxidoreductase | AH2 + 2-methylbut-2-enoyl-CoA ⇌ 2-methylbutanoyl-CoA + an oxidized electron acceptor | intracellular | 1.3.8.1, 1.3.8.7, 1.3.99.12, 1.3.99.2, 1.3.99.3 | lpl0900 | -

Subsystem: Valine, leucine and isoleucine degradation